One subsystem of AGORA 1.03 Staphylococcus sciuri subsp. sciuri Z8, a genome-scale metabolic model of Staphylococcus sciuri subsp. sciuri Z8: 8 reactions and 6 genes.

1. acetyl-CoA C-acyltransferase (butanoyl-CoA) (r), EC 2.3.1.16, 2.3.1.9
   Acetyl-CoA + Butanoyl-CoA ⇌ 3-Oxohexanoyl-CoA + CoA  (cytosol)
   Genes: (g.244081.CDS.2513 or g.244081.CDS.1958 or g.244081.CDS.2068) or (g.244081.CDS.1958 or g.244081.CDS.2513)

2. acetyl-CoA C-acyltransferase (hexanoyl-CoA) (r), EC 2.3.1.9
   Acetyl-CoA + Hexanoyl-CoA (n-C6:0CoA) ⇌ 3-Oxooctanoyl-CoA + CoA  (cytosol)
   Genes: g.244081.CDS.2068 or g.244081.CDS.1958 or g.244081.CDS.2513

3. acetyl-CoA C-acyltransferase (octanoyl-CoA) (r), EC 2.3.1.16, 2.3.1.9
   Acetyl-CoA + Octanoyl-CoA (n-C8:0CoA) ⇌ 3-Oxodecanoyl-CoA + CoA  (cytosol)
   Genes: g.244081.CDS.2513 or g.244081.CDS.2068 or g.244081.CDS.1958

4. acetyl-CoA C-acyltransferase (decanoyl-CoA) (r), EC 2.3.1.9
   Acetyl-CoA + Decanoyl-CoA (n-C10:0CoA) ⇌ 3-Oxododecanoyl-CoA + CoA  (cytosol)
   Genes: g.244081.CDS.2513 or g.244081.CDS.2068 or g.244081.CDS.1958

5. acetyl-CoA C-acyltransferase (dodecanoyl-CoA) (r), EC 2.3.1.16, 2.3.1.9
   Acetyl-CoA + Dodecanoyl-CoA (n-C12:0CoA) ⇌ 3-Oxotetradecanoyl-CoA + CoA  (cytosol)
   Genes: g.244081.CDS.2513 or g.244081.CDS.1958 or g.244081.CDS.2068

6. acetyl-CoA C-acyltransferase (tetradecanoyl-CoA) (r), EC 2.3.1.155, 2.3.1.16, 2.3.1.9
   Acetyl-CoA + Tetradecanoyl-CoA (n-C14:0CoA) ⇌ 3-oxopalmitoyl-CoA(4-) + CoA  (cytosol)
   Genes: g.244081.CDS.2513 or g.244081.CDS.2068 or g.244081.CDS.1958

7. Acetyl Coenzyme A Acp Transacylase, EC 2.3.1.-, 2.3.1.179, 2.3.1.180
   acyl carrier protein + Acetyl-CoA ⇌ Acetyl-ACP + CoA  (cytosol)
   Genes: g.244081.CDS.1854 and g.244081.CDS.1225

8. Malonyl Coenzyme A-Acp Transacylase, EC 2.3.1.-, 2.3.1.0, 2.3.1.39
   acyl carrier protein + Malonyl-CoA ⇌ CoA + Malonyl-[acyl-carrier protein]  (cytosol)
   Genes: g.244081.CDS.1229

Subsystem: Fatty acid oxidation